KBase model GCF_001865855.1: Synthesis and degradation of ketone bodies
Organism: Nocardia seriolae
3 reactions and 3 genes.
The model file names no subsystems; reactions are grouped by the subsystem or pathway that their identifiers have in BiGG, VMH, KEGG or MetaCyc, so a group may be only a fragment of its pathway.

1. (R)-3-Hydroxybutanoate:NAD+ oxidoreductase (rxn00992_c0), EC 1.1.1.30
   NAD + (R)-3-Hydroxybutanoate ⇌ NADH + H+ + Acetoacetate  (cytosol)
   Genes: NS506_RS19220

2. (S)-3-hydroxy-3-methylglutaryl-CoA acetoacetate-lyase (acetyl-CoA-forming) (rxn00991_c0), EC 4.1.3.4
   HMG-CoA ⇌ Acetyl-CoA + Acetoacetate  (cytosol)
   Genes: NS506_RS06975

3. acetyl-CoA:acetoacetyl-CoA C-acetyltransferase (thioester-hydrolysing, carboxymethyl-forming) (rxn01454_c0), EC 2.3.3.10, 4.1.3.5
   H2O + Acetyl-CoA + Acetoacetyl-CoA → CoA + H+ + HMG-CoA  (cytosol)
   Genes: NS506_RS19625